Cardiolipin Biosynthesis CL(i-13:0/15:0/17:0/20:0) (SMP0680088)

Organism: Rattus norvegicus
Category: Metabolite Pathway / Metabolic
Propagated by homology from SMP0232672

Summary:
Cardiolipin (CL) is an important component of the inner mitochondrial membrane where it constitutes about 20% of the total lipid composition. It is essential for the optimal function of numerous enzymes that are involved in mitochondrial energy metabolism (Wikipedia). Cardiolipin biosynthesis occurs mainly in the mitochondria, but there also exists an alternative synthesis route for CDP-diacylglycerol that takes place in the endoplasmic reticulum. This second route may supplement this pathway. All membrane-localized enzymes are coloured dark green in the image. First, dihydroxyacetone phosphate (or glycerone phosphate) from glycolysis is used by the cytosolic enzyme glycerol-3-phosphate dehydrogenase [NAD(+)] to synthesize sn-glycerol 3-phosphate. Second, the mitochondrial outer membrane enzyme glycerol-3-phosphate acyltransferase esterifies an acyl-group to the sn-1 position of sn-glycerol 3-phosphate to form 1-acyl-sn-glycerol 3-phosphate (lysophosphatidic acid or LPA). Third, the enzyme 1-acyl-sn-glycerol-3-phosphate acyltransferase converts LPA into phosphatidic acid (PA or 1,2-diacyl-sn-glycerol 3-phosphate) by esterifying an acyl-group to the sn-2 position of the glycerol backbone. PA is then transferred to the inner mitochondrial membrane to continue cardiolipin synthesis. Fourth, magnesium-dependent phosphatidate cytidylyltransferase catalyzes the conversion of PA into CDP-diacylglycerol. Fifth, CDP-diacylglycerol--glycerol-3-phosphate 3-phosphatidyltransferase synthesizes phosphatidylglycerophosphate (PGP). Sixth, phosphatidylglycerophosphatase and protein-tyrosine phosphatase dephosphorylates PGP to form phosphatidylglycerol (PG). Last, cardiolipin synthase catalyzes the synthesis of cardiolipin by transferring a phosphatidyl group from a second CDP-diacylglycerol to PG. It requires a divalent metal cation cofactor.

References:
PMID 15057822, PMID 22673903, PMID 15489334, PMID 15632090